Ubiquinone and other terpenoid-quinone biosynthesis in Saccharomyces cerevisiae S288C
Subsystem of Model Exported from COBRA Toolbox (hongzhonglu/yeast_GEM_multi_omics_analysis), a genome-scale metabolic model of Saccharomyces cerevisiae S288C. It holds 9 reactions and 7 genes.

1. 2-hexaprenyl-6-methoxyphenol monooxygenase (r_0022)
   2-hexaprenyl-6-methoxyphenol + oxygen -> 2-hexaprenyl-6-methoxy-1,4-benzoquinone + H2O  (cytoplasm)
   Genes: COQ4 [YDR204W] and COQ6 [YGR255C] and COQ9 [YLR201C] and COQ5 [YML110C] and COQ3 [YOL096C] and CAT5 [YOR125C]

2. 2-hexaprenyl-6-methoxy-1,4-benzoquinone methyltransferase (r_0021)
   2-hexaprenyl-6-methoxy-1,4-benzoquinone + S-adenosyl-L-methionine -> 2-hexaprenyl-6-methoxy-3-methyl-1,4-benzoquinone + H+ + S-adenosyl-L-homocysteine  (cytoplasm)
   Genes: COQ4 [YDR204W] and COQ6 [YGR255C] and COQ9 [YLR201C] and COQ5 [YML110C] and COQ3 [YOL096C] and CAT5 [YOR125C]

3. quinone oxidoreductase (r_0963)
   2-hexaprenyl-6-methoxy-3-methyl-1,4-benzoquinone + H+ + NADH + oxygen -> 2-hexaprenyl-5-hydroxy-6-methoxy-3-methyl-1,4-benzoquinone + H2O + NAD  (cytoplasm)
   Genes: COQ4 [YDR204W] and COQ6 [YGR255C] and COQ9 [YLR201C] and COQ5 [YML110C] and COQ3 [YOL096C] and CAT5 [YOR125C]

4. hexaprenyldihydroxybenzoate methyltransferase (r_0532)
   2-hexaprenyl-5-hydroxy-6-methoxy-3-methyl-1,4-benzoquinone + H+ + S-adenosyl-L-methionine -> S-adenosyl-L-homocysteine + ubiquinol-6  (cytoplasm)
   Genes: COQ4 [YDR204W] and COQ6 [YGR255C] and COQ9 [YLR201C] and COQ5 [YML110C] and COQ3 [YOL096C] and CAT5 [YOR125C]

5. 4-hydroxybenzoate formation (r_0070)
   4-hydroxybenzoyl-CoA + H2O -> 4-hydroxybenzoate + CoA + H+  (cytoplasm)

6. geranylgeranyltranstransferase (r_0461)
   geranylgeranyl diphosphate + isopentenyl diphosphate -> diphosphate + pentaprenyl diphosphate  (cytoplasm)

7. S-adenosyl-L-methionine:3-hexaprenyl-4,5-dihydroxylate O-methyltransferase (r_0985)
   3-hexaprenyl-4,5-dihydroxybenzoic acid + S-adenosyl-L-methionine -> 3-hexaprenyl-4-hydroxy-5-methoxybenzoic acid + H+ + S-adenosyl-L-homocysteine  (cytoplasm)
   Genes: COQ4 [YDR204W] and COQ6 [YGR255C] and COQ9 [YLR201C] and COQ5 [YML110C] and COQ3 [YOL096C] and CAT5 [YOR125C]

8. chorismate pyruvate lyase (r_1685)
   chorismate -> 4-hydroxybenzoate + pyruvate  (cytoplasm)

9. NADPH2:quinone oxidoreductase (r_4158)
   H+ + NADPH + 2 quinone <-> NADP(+) + 2 1,4-benzosemiquinone  (cytoplasm)
   Genes: ZTA1 [YBR046C]
   Note: added after new annotation (PR #142)

Genes: COQ4, COQ6, COQ9, COQ5, COQ3, CAT5, ZTA1